Phenylpropanoid biosynthesis in an organism or community that the file does not name (part 2 of 19)
Subsystem of irreversible_cochliobolus_maize_leaf_community (niazchebuet/mazie_CH), a genome-scale metabolic model of an organism or community that the file does not name. It holds 142 reactions and 109 genes.
The model file names no subsystems; reactions are grouped by the subsystem or pathway that their identifiers have in BiGG, VMH, KEGG or MetaCyc, so a group may be only a fragment of its pathway.

- Coniferyl Alcohol → Guaiacyl Lignin in the cytosol. Donor hydrogen-peroxide oxidoreductase, encoded by GRMZM2G085967 or GRMZM2G471357 or GRMZM2G085967 or GRMZM2G025441 or GRMZM2G085967 or GRMZM2G442008 or GRMZM2G085967 or GRMZM2G010640 or GRMZM2G085967 or GRMZM2G063435 or GRMZM2G085967 or GRMZM2G089982 or GRMZM2G085967 or GRMZM2G095404 or GRMZM2G085967 or GRMZM2G103342 or GRMZM2G085967 or GRMZM2G136042 or GRMZM2G085967 or GRMZM2G115209 or GRMZM2G085967 or AC205413.4_FG001 or GRMZM2G085967 or AC230013.2_FG002 or GRMZM2G085967 or GRMZM2G023840 or GRMZM2G085967 or GRMZM2G116846 or GRMZM2G085967 or GRMZM2G061230 or GRMZM2G085967 or GRMZM2G103169 or GRMZM2G085967 or GRMZM2G410175 or GRMZM2G085967 or GRMZM2G341934 or GRMZM2G085967 or GRMZM2G150134 or GRMZM2G085967 or GRMZM2G439422 or GRMZM2G085967 or GRMZM2G047456 or GRMZM2G085967 or GRMZM2G116823 or GRMZM2G085967 or GRMZM2G033985 or GRMZM2G085967 or GRMZM2G176085 or GRMZM2G085967 or GRMZM2G177792 or GRMZM2G085967 or GRMZM2G313184 or GRMZM2G085967 or AC197758.3_FG004 or GRMZM2G085967 or AC211164.5_FG004 or GRMZM2G085967 or GRMZM2G085198 or GRMZM2G085967 or GRMZM2G130904 or GRMZM2G085967 or GRMZM2G160327 or GRMZM2G085967 or GRMZM2G448051 or GRMZM2G085967 or GRMZM2G104109 or GRMZM2G471357 or GRMZM2G025441 or GRMZM2G471357 or GRMZM2G442008 or GRMZM2G471357 or GRMZM2G010640 or GRMZM2G471357 or GRMZM2G063435 or GRMZM2G471357 or GRMZM2G089982 or GRMZM2G471357 or GRMZM2G095404 or GRMZM2G471357 or GRMZM2G103342 or GRMZM2G471357 or GRMZM2G136042 or GRMZM2G471357 or GRMZM2G115209 or GRMZM2G471357 or AC205413.4_FG001 or GRMZM2G471357 or AC230013.2_FG002 or GRMZM2G471357 or GRMZM2G023840 or GRMZM2G471357 or GRMZM2G116846 or GRMZM2G471357 or GRMZM2G061230 or GRMZM2G471357 or GRMZM2G103169 or GRMZM2G471357 or GRMZM2G410175 or GRMZM2G471357 or GRMZM2G341934 or GRMZM2G471357 or GRMZM2G150134 or GRMZM2G471357 or GRMZM2G439422 or GRMZM2G471357 or GRMZM2G047456 or GRMZM2G471357 or GRMZM2G116823 or GRMZM2G471357 or GRMZM2G033985 or GRMZM2G471357 or GRMZM2G176085 or GRMZM2G471357 or GRMZM2G177792 or GRMZM2G471357 or GRMZM2G313184 or GRMZM2G471357 or AC197758.3_FG004 or GRMZM2G471357 or AC211164.5_FG004 or GRMZM2G471357 or GRMZM2G085198 or GRMZM2G471357 or GRMZM2G130904 or GRMZM2G471357 or GRMZM2G160327 or GRMZM2G471357 or GRMZM2G448051 or GRMZM2G471357 or GRMZM2G104109 or GRMZM2G025441 or GRMZM2G442008 or GRMZM2G025441 or GRMZM2G010640 or GRMZM2G025441 or GRMZM2G063435 or GRMZM2G025441 or GRMZM2G089982 or GRMZM2G025441 or GRMZM2G095404 or GRMZM2G025441 or GRMZM2G103342 or GRMZM2G025441 or GRMZM2G136042 or GRMZM2G025441 or GRMZM2G115209 or GRMZM2G025441 or AC205413.4_FG001 or GRMZM2G025441 or AC230013.2_FG002 or GRMZM2G025441 or GRMZM2G023840 or GRMZM2G025441 or GRMZM2G116846 or GRMZM2G025441 or GRMZM2G061230 or GRMZM2G025441 or GRMZM2G103169 or GRMZM2G025441 or GRMZM2G410175 or GRMZM2G025441 or GRMZM2G341934 or GRMZM2G025441 or GRMZM2G150134 or GRMZM2G025441 or GRMZM2G439422 or GRMZM2G025441 or GRMZM2G047456 or GRMZM2G025441 or GRMZM2G116823 or GRMZM2G025441 or GRMZM2G033985 or GRMZM2G025441 or GRMZM2G176085 or GRMZM2G025441 or GRMZM2G177792 or GRMZM2G025441 or GRMZM2G313184 or GRMZM2G025441 or AC197758.3_FG004 or GRMZM2G025441 or AC211164.5_FG004 or GRMZM2G025441 or GRMZM2G085198 or GRMZM2G025441 or GRMZM2G130904 or GRMZM2G025441 or GRMZM2G160327 or GRMZM2G025441 or GRMZM2G448051 or GRMZM2G025441 or GRMZM2G104109 or GRMZM2G442008 or GRMZM2G010640 or GRMZM2G442008 or GRMZM2G063435 or GRMZM2G442008 or GRMZM2G089982 or GRMZM2G442008 or GRMZM2G095404 or GRMZM2G442008 or GRMZM2G103342 or GRMZM2G442008 or GRMZM2G136042 or GRMZM2G442008 or GRMZM2G115209 or GRMZM2G442008 or AC205413.4_FG001 or GRMZM2G442008 or AC230013.2_FG002 or GRMZM2G442008 or GRMZM2G023840 or GRMZM2G442008 or GRMZM2G116846 or GRMZM2G442008 or GRMZM2G061230 or GRMZM2G442008 or GRMZM2G103169 or GRMZM2G442008 or GRMZM2G410175 or GRMZM2G442008 or GRMZM2G341934 or GRMZM2G442008 or GRMZM2G150134 or GRMZM2G442008 or GRMZM2G439422 or GRMZM2G442008 or GRMZM2G047456 or GRMZM2G442008 or GRMZM2G116823 or GRMZM2G442008 or GRMZM2G033985 or GRMZM2G442008 or GRMZM2G176085 or GRMZM2G442008 or GRMZM2G177792 or GRMZM2G442008 or GRMZM2G313184 or GRMZM2G442008 or AC197758.3_FG004 or GRMZM2G442008 or AC211164.5_FG004 or GRMZM2G442008 or GRMZM2G085198 or GRMZM2G442008 or GRMZM2G130904 or GRMZM2G442008 or GRMZM2G160327 or GRMZM2G442008 or GRMZM2G448051 or GRMZM2G442008 or GRMZM2G104109 or GRMZM2G010640 or GRMZM2G063435 or GRMZM2G010640 or GRMZM2G089982 or GRMZM2G010640 or GRMZM2G095404 or GRMZM2G010640 or GRMZM2G103342 or GRMZM2G010640 or GRMZM2G136042 or GRMZM2G010640 or GRMZM2G115209 or GRMZM2G010640 or AC205413.4_FG001 or GRMZM2G010640 or AC230013.2_FG002 or GRMZM2G010640 or GRMZM2G023840 or GRMZM2G010640 or GRMZM2G116846 or GRMZM2G010640 or GRMZM2G061230 or GRMZM2G010640 or GRMZM2G103169 or GRMZM2G010640 or GRMZM2G410175 or GRMZM2G010640 or GRMZM2G341934 or GRMZM2G010640 or GRMZM2G150134 or GRMZM2G010640 or GRMZM2G439422 or GRMZM2G010640 or GRMZM2G047456 or GRMZM2G010640 or GRMZM2G116823 or GRMZM2G010640 or GRMZM2G033985 or GRMZM2G010640 or GRMZM2G176085 or GRMZM2G010640 or GRMZM2G177792 or GRMZM2G010640 or GRMZM2G313184 or GRMZM2G010640 or AC197758.3_FG004 or GRMZM2G010640 or AC211164.5_FG004 or GRMZM2G010640 or GRMZM2G085198 or GRMZM2G010640 or GRMZM2G130904 or GRMZM2G010640 or GRMZM2G160327 or GRMZM2G010640 or GRMZM2G448051 or GRMZM2G010640 or GRMZM2G104109 or GRMZM2G063435 or GRMZM2G089982 or GRMZM2G063435 or GRMZM2G095404 or GRMZM2G063435 or GRMZM2G103342 or GRMZM2G063435 or GRMZM2G136042 or GRMZM2G063435 or GRMZM2G115209 or GRMZM2G063435 or AC205413.4_FG001 or GRMZM2G063435 or AC230013.2_FG002 or GRMZM2G063435 or GRMZM2G023840 or GRMZM2G063435 or GRMZM2G116846 or GRMZM2G063435 or GRMZM2G061230 or GRMZM2G063435 or GRMZM2G103169 or GRMZM2G063435 or GRMZM2G410175 or GRMZM2G063435 or GRMZM2G341934 or GRMZM2G063435 or GRMZM2G150134 or GRMZM2G063435 or GRMZM2G439422 or GRMZM2G063435 or GRMZM2G047456 or GRMZM2G063435 or GRMZM2G116823 or GRMZM2G063435 or GRMZM2G033985 or GRMZM2G063435 or GRMZM2G176085 or GRMZM2G063435 or GRMZM2G177792 or GRMZM2G063435 or GRMZM2G313184 or GRMZM2G063435 or AC197758.3_FG004 or GRMZM2G063435 or AC211164.5_FG004 or GRMZM2G063435 or GRMZM2G085198 or GRMZM2G063435 or GRMZM2G130904 or GRMZM2G063435 or GRMZM2G160327 or GRMZM2G063435 or GRMZM2G448051 or GRMZM2G063435 or GRMZM2G104109 or GRMZM2G089982 or GRMZM2G095404 or GRMZM2G089982 or GRMZM2G103342 or GRMZM2G089982 or GRMZM2G136042 or GRMZM2G089982 or GRMZM2G115209 or GRMZM2G089982 or AC205413.4_FG001 or GRMZM2G089982 or AC230013.2_FG002 or GRMZM2G089982 or GRMZM2G023840 or GRMZM2G089982 or GRMZM2G116846 or GRMZM2G089982 or GRMZM2G061230 or GRMZM2G089982 or GRMZM2G103169 or GRMZM2G089982 or GRMZM2G410175 or GRMZM2G089982 or GRMZM2G341934 or GRMZM2G089982 or GRMZM2G150134 or GRMZM2G089982 or GRMZM2G439422 or GRMZM2G089982 or GRMZM2G047456 or GRMZM2G089982 or GRMZM2G116823 or GRMZM2G089982 or GRMZM2G033985 or GRMZM2G089982 or GRMZM2G176085 or GRMZM2G089982 or GRMZM2G177792 or GRMZM2G089982 or GRMZM2G313184 or GRMZM2G089982 or AC197758.3_FG004 or GRMZM2G089982 or AC211164.5_FG004 or GRMZM2G089982 or GRMZM2G085198 or GRMZM2G089982 or GRMZM2G130904 or GRMZM2G089982 or GRMZM2G160327 or GRMZM2G089982 or GRMZM2G448051 or GRMZM2G089982 or GRMZM2G104109 or GRMZM2G095404 or GRMZM2G103342 or GRMZM2G095404 or GRMZM2G136042 or GRMZM2G095404 or GRMZM2G115209 or GRMZM2G095404 or AC205413.4_FG001 or GRMZM2G095404 or AC230013.2_FG002 or GRMZM2G095404 or GRMZM2G023840 or GRMZM2G095404 or GRMZM2G116846 or GRMZM2G095404 or GRMZM2G061230 or GRMZM2G095404 or GRMZM2G103169 or GRMZM2G095404 or GRMZM2G410175 or GRMZM2G095404 or GRMZM2G341934 or GRMZM2G095404 or GRMZM2G150134 or GRMZM2G095404 or GRMZM2G439422 or GRMZM2G095404 or GRMZM2G047456 or GRMZM2G095404 or GRMZM2G116823 or GRMZM2G095404 or GRMZM2G033985 or GRMZM2G095404 or GRMZM2G176085 or GRMZM2G095404 or GRMZM2G177792 or GRMZM2G095404 or GRMZM2G313184 or GRMZM2G095404 or AC197758.3_FG004 or GRMZM2G095404 or AC211164.5_FG004 or GRMZM2G095404 or GRMZM2G085198 or GRMZM2G095404 or GRMZM2G130904 or GRMZM2G095404 or GRMZM2G160327 or GRMZM2G095404 or GRMZM2G448051 or GRMZM2G095404 or GRMZM2G104109 or GRMZM2G103342 or GRMZM2G136042 or GRMZM2G103342 or GRMZM2G115209 or GRMZM2G103342 or AC205413.4_FG001 or GRMZM2G103342 or AC230013.2_FG002 or GRMZM2G103342 or GRMZM2G023840 or GRMZM2G103342 or GRMZM2G116846 or GRMZM2G103342 or GRMZM2G061230 or GRMZM2G103342 or GRMZM2G103169 or GRMZM2G103342 or GRMZM2G410175 or GRMZM2G103342 or GRMZM2G341934 or GRMZM2G103342 or GRMZM2G150134 or GRMZM2G103342 or GRMZM2G439422 or GRMZM2G103342 or GRMZM2G047456 or GRMZM2G103342 or GRMZM2G116823 or GRMZM2G103342 or GRMZM2G033985 or GRMZM2G103342 or GRMZM2G176085 or GRMZM2G103342 or GRMZM2G177792 or GRMZM2G103342 or GRMZM2G313184 or GRMZM2G103342 or AC197758.3_FG004 or GRMZM2G103342 or AC211164.5_FG004 or GRMZM2G103342 or GRMZM2G085198 or GRMZM2G103342 or GRMZM2G130904 or GRMZM2G103342 or GRMZM2G160327 or GRMZM2G103342 or GRMZM2G448051 or GRMZM2G103342 or GRMZM2G104109 or GRMZM2G136042 or GRMZM2G115209 or GRMZM2G136042 or AC205413.4_FG001 or GRMZM2G136042 or AC230013.2_FG002 or GRMZM2G136042 or GRMZM2G023840 or GRMZM2G136042 or GRMZM2G116846 or GRMZM2G136042 or GRMZM2G061230 or GRMZM2G136042 or GRMZM2G103169 or GRMZM2G136042 or GRMZM2G410175 or GRMZM2G136042 or GRMZM2G341934 or GRMZM2G136042 or GRMZM2G150134 or GRMZM2G136042 or GRMZM2G439422 or GRMZM2G136042 or GRMZM2G047456 or GRMZM2G136042 or GRMZM2G116823 or GRMZM2G136042 or GRMZM2G033985 or GRMZM2G136042 or GRMZM2G176085 or GRMZM2G136042 or GRMZM2G177792 or GRMZM2G136042 or GRMZM2G313184 or GRMZM2G136042 or AC197758.3_FG004 or GRMZM2G136042 or AC211164.5_FG004 or GRMZM2G136042 or GRMZM2G085198 or GRMZM2G136042 or GRMZM2G130904 or GRMZM2G136042 or GRMZM2G160327 or GRMZM2G136042 or GRMZM2G448051 or GRMZM2G136042 or GRMZM2G104109 or GRMZM2G115209 or AC205413.4_FG001 or GRMZM2G115209 or AC230013.2_FG002 or GRMZM2G115209 or GRMZM2G023840 or GRMZM2G115209 or GRMZM2G116846 or GRMZM2G115209 or GRMZM2G061230 or GRMZM2G115209 or GRMZM2G103169 or GRMZM2G115209 or GRMZM2G410175 or GRMZM2G115209 or GRMZM2G341934 or GRMZM2G115209 or GRMZM2G150134 or GRMZM2G115209 or GRMZM2G439422 or GRMZM2G115209 or GRMZM2G047456 or GRMZM2G115209 or GRMZM2G116823 or GRMZM2G115209 or GRMZM2G033985 or GRMZM2G115209 or GRMZM2G176085 or GRMZM2G115209 or GRMZM2G177792 or GRMZM2G115209 or GRMZM2G313184 or GRMZM2G115209 or AC197758.3_FG004 or GRMZM2G115209 or AC211164.5_FG004 or GRMZM2G115209 or GRMZM2G085198 or GRMZM2G115209 or GRMZM2G130904 or GRMZM2G115209 or GRMZM2G160327 or GRMZM2G115209 or GRMZM2G448051 or GRMZM2G115209 or GRMZM2G104109 or AC205413.4_FG001 or AC230013.2_FG002 or AC205413.4_FG001 or GRMZM2G023840 or AC205413.4_FG001 or GRMZM2G116846 or AC205413.4_FG001 or GRMZM2G061230 or AC205413.4_FG001 or GRMZM2G103169 or AC205413.4_FG001 or GRMZM2G410175 or AC205413.4_FG001 or GRMZM2G341934 or AC205413.4_FG001 or GRMZM2G150134 or AC205413.4_FG001 or GRMZM2G439422 or AC205413.4_FG001 or GRMZM2G047456 or AC205413.4_FG001 or GRMZM2G116823 or AC205413.4_FG001 or GRMZM2G033985 or AC205413.4_FG001 or GRMZM2G176085 or AC205413.4_FG001 or GRMZM2G177792 or AC205413.4_FG001 or GRMZM2G313184 or AC205413.4_FG001 or AC197758.3_FG004 or AC205413.4_FG001 or AC211164.5_FG004 or AC205413.4_FG001 or GRMZM2G085198 or AC205413.4_FG001 or GRMZM2G130904 or AC205413.4_FG001 or GRMZM2G160327 or AC205413.4_FG001 or GRMZM2G448051 or AC205413.4_FG001 or GRMZM2G104109 or AC230013.2_FG002 or GRMZM2G023840 or AC230013.2_FG002 or GRMZM2G116846 or AC230013.2_FG002 or GRMZM2G061230 or AC230013.2_FG002 or GRMZM2G103169 or AC230013.2_FG002 or GRMZM2G410175 or AC230013.2_FG002 or GRMZM2G341934 or AC230013.2_FG002 or GRMZM2G150134 or AC230013.2_FG002 or GRMZM2G439422 or AC230013.2_FG002 or GRMZM2G047456 or AC230013.2_FG002 or GRMZM2G116823 or AC230013.2_FG002 or GRMZM2G033985 or AC230013.2_FG002 or GRMZM2G176085 or AC230013.2_FG002 or GRMZM2G177792 or AC230013.2_FG002 or GRMZM2G313184 or AC230013.2_FG002 or AC197758.3_FG004 or AC230013.2_FG002 or AC211164.5_FG004 or AC230013.2_FG002 or GRMZM2G085198 or AC230013.2_FG002 or GRMZM2G130904 or AC230013.2_FG002 or GRMZM2G160327 or AC230013.2_FG002 or GRMZM2G448051 or AC230013.2_FG002 or GRMZM2G104109 or GRMZM2G023840 or GRMZM2G116846 or GRMZM2G023840 or GRMZM2G061230 or GRMZM2G023840 or GRMZM2G103169 or GRMZM2G023840 or GRMZM2G410175 or GRMZM2G023840 or GRMZM2G341934 or GRMZM2G023840 or GRMZM2G150134 or GRMZM2G023840 or GRMZM2G439422 or GRMZM2G023840 or GRMZM2G047456 or GRMZM2G023840 or GRMZM2G116823 or GRMZM2G023840 or GRMZM2G033985 or GRMZM2G023840 or GRMZM2G176085 or GRMZM2G023840 or GRMZM2G177792 or GRMZM2G023840 or GRMZM2G313184 or GRMZM2G023840 or AC197758.3_FG004 or GRMZM2G023840 or AC211164.5_FG004 or GRMZM2G023840 or GRMZM2G085198 or GRMZM2G023840 or GRMZM2G130904 or GRMZM2G023840 or GRMZM2G160327 or GRMZM2G023840 or GRMZM2G448051 or GRMZM2G023840 or GRMZM2G104109 or GRMZM2G116846 or GRMZM2G061230 or GRMZM2G116846 or GRMZM2G103169 or GRMZM2G116846 or GRMZM2G410175 or GRMZM2G116846 or GRMZM2G341934 or GRMZM2G116846 or GRMZM2G150134 or GRMZM2G116846 or GRMZM2G439422 or GRMZM2G116846 or GRMZM2G047456 or GRMZM2G116846 or GRMZM2G116823 or GRMZM2G116846 or GRMZM2G033985 or GRMZM2G116846 or GRMZM2G176085 or GRMZM2G116846 or GRMZM2G177792 or GRMZM2G116846 or GRMZM2G313184 or GRMZM2G116846 or AC197758.3_FG004 or GRMZM2G116846 or AC211164.5_FG004 or GRMZM2G116846 or GRMZM2G085198 or GRMZM2G116846 or GRMZM2G130904 or GRMZM2G116846 or GRMZM2G160327 or GRMZM2G116846 or GRMZM2G448051 or GRMZM2G116846 or GRMZM2G104109 or GRMZM2G061230 or GRMZM2G103169 or GRMZM2G061230 or GRMZM2G410175 or GRMZM2G061230 or GRMZM2G341934 or GRMZM2G061230 or GRMZM2G150134 or GRMZM2G061230 or GRMZM2G439422 or GRMZM2G061230 or GRMZM2G047456 or GRMZM2G061230 or GRMZM2G116823 or GRMZM2G061230 or GRMZM2G033985 or GRMZM2G061230 or GRMZM2G176085 or GRMZM2G061230 or GRMZM2G177792 or GRMZM2G061230 or GRMZM2G313184 or GRMZM2G061230 or AC197758.3_FG004 or GRMZM2G061230 or AC211164.5_FG004 or GRMZM2G061230 or GRMZM2G085198 or GRMZM2G061230 or GRMZM2G130904 or GRMZM2G061230 or GRMZM2G160327 or GRMZM2G061230 or GRMZM2G448051 or GRMZM2G061230 or GRMZM2G104109 or GRMZM2G103169 or GRMZM2G410175 or GRMZM2G103169 or GRMZM2G341934 or GRMZM2G103169 or GRMZM2G150134 or GRMZM2G103169 or GRMZM2G439422 or GRMZM2G103169 or GRMZM2G047456 or GRMZM2G103169 or GRMZM2G116823 or GRMZM2G103169 or GRMZM2G033985 or GRMZM2G103169 or GRMZM2G176085 or GRMZM2G103169 or GRMZM2G177792 or GRMZM2G103169 or GRMZM2G313184 or GRMZM2G103169 or AC197758.3_FG004 or GRMZM2G103169 or AC211164.5_FG004 or GRMZM2G103169 or GRMZM2G085198 or GRMZM2G103169 or GRMZM2G130904 or GRMZM2G103169 or GRMZM2G160327 or GRMZM2G103169 or GRMZM2G448051 or GRMZM2G103169 or GRMZM2G104109 or GRMZM2G410175 or GRMZM2G341934 or GRMZM2G410175 or GRMZM2G150134 or GRMZM2G410175 or GRMZM2G439422 or GRMZM2G410175 or GRMZM2G047456 or GRMZM2G410175 or GRMZM2G116823 or GRMZM2G410175 or GRMZM2G033985 or GRMZM2G410175 or GRMZM2G176085 or GRMZM2G410175 or GRMZM2G177792 or GRMZM2G410175 or GRMZM2G313184 or GRMZM2G410175 or AC197758.3_FG004 or GRMZM2G410175 or AC211164.5_FG004 or GRMZM2G410175 or GRMZM2G085198 or GRMZM2G410175 or GRMZM2G130904 or GRMZM2G410175 or GRMZM2G160327 or GRMZM2G410175 or GRMZM2G448051 or GRMZM2G410175 or GRMZM2G104109 or GRMZM2G341934 or GRMZM2G150134 or GRMZM2G341934 or GRMZM2G439422 or GRMZM2G341934 or GRMZM2G047456 or GRMZM2G341934 or GRMZM2G116823 or GRMZM2G341934 or GRMZM2G033985 or GRMZM2G341934 or GRMZM2G176085 or GRMZM2G341934 or GRMZM2G177792 or GRMZM2G341934 or GRMZM2G313184 or GRMZM2G341934 or AC197758.3_FG004 or GRMZM2G341934 or AC211164.5_FG004 or GRMZM2G341934 or GRMZM2G085198 or GRMZM2G341934 or GRMZM2G130904 or GRMZM2G341934 or GRMZM2G160327 or GRMZM2G341934 or GRMZM2G448051 or GRMZM2G341934 or GRMZM2G104109 or GRMZM2G150134 or GRMZM2G439422 or GRMZM2G150134 or GRMZM2G047456 or GRMZM2G150134 or GRMZM2G116823 or GRMZM2G150134 or GRMZM2G033985 or GRMZM2G150134 or GRMZM2G176085 or GRMZM2G150134 or GRMZM2G177792 or GRMZM2G150134 or GRMZM2G313184 or GRMZM2G150134 or AC197758.3_FG004 or GRMZM2G150134 or AC211164.5_FG004 or GRMZM2G150134 or GRMZM2G085198 or GRMZM2G150134 or GRMZM2G130904 or GRMZM2G150134 or GRMZM2G160327 or GRMZM2G150134 or GRMZM2G448051 or GRMZM2G150134 or GRMZM2G104109 or GRMZM2G439422 or GRMZM2G047456 or GRMZM2G439422 or GRMZM2G116823 or GRMZM2G439422 or GRMZM2G033985 or GRMZM2G439422 or GRMZM2G176085 or GRMZM2G439422 or GRMZM2G177792 or GRMZM2G439422 or GRMZM2G313184 or GRMZM2G439422 or AC197758.3_FG004 or GRMZM2G439422 or AC211164.5_FG004 or GRMZM2G439422 or GRMZM2G085198 or GRMZM2G439422 or GRMZM2G130904 or GRMZM2G439422 or GRMZM2G160327 or GRMZM2G439422 or GRMZM2G448051 or GRMZM2G439422 or GRMZM2G104109 or GRMZM2G047456 or GRMZM2G116823 or GRMZM2G047456 or GRMZM2G033985 or GRMZM2G047456 or GRMZM2G176085 or GRMZM2G047456 or GRMZM2G177792 or GRMZM2G047456 or GRMZM2G313184 or GRMZM2G047456 or AC197758.3_FG004 or GRMZM2G047456 or AC211164.5_FG004 or GRMZM2G047456 or GRMZM2G085198 or GRMZM2G047456 or GRMZM2G130904 or GRMZM2G047456 or GRMZM2G160327 or GRMZM2G047456 or GRMZM2G448051 or GRMZM2G047456 or GRMZM2G104109 or GRMZM2G116823 or GRMZM2G033985 or GRMZM2G116823 or GRMZM2G176085 or GRMZM2G116823 or GRMZM2G177792 or GRMZM2G116823 or GRMZM2G313184 or GRMZM2G116823 or AC197758.3_FG004 or GRMZM2G116823 or AC211164.5_FG004 or GRMZM2G116823 or GRMZM2G085198 or GRMZM2G116823 or GRMZM2G130904 or GRMZM2G116823 or GRMZM2G160327 or GRMZM2G116823 or GRMZM2G448051 or GRMZM2G116823 or GRMZM2G104109 or GRMZM2G033985 or GRMZM2G176085 or GRMZM2G033985 or GRMZM2G177792 or GRMZM2G033985 or GRMZM2G313184 or GRMZM2G033985 or AC197758.3_FG004 or GRMZM2G033985 or AC211164.5_FG004 or GRMZM2G033985 or GRMZM2G085198 or GRMZM2G033985 or GRMZM2G130904 or GRMZM2G033985 or GRMZM2G160327 or GRMZM2G033985 or GRMZM2G448051 or GRMZM2G033985 or GRMZM2G104109 or GRMZM2G176085 or GRMZM2G177792 or GRMZM2G176085 or GRMZM2G313184 or GRMZM2G176085 or AC197758.3_FG004 or GRMZM2G176085 or AC211164.5_FG004 or GRMZM2G176085 or GRMZM2G085198 or GRMZM2G176085 or GRMZM2G130904 or GRMZM2G176085 or GRMZM2G160327 or GRMZM2G176085 or GRMZM2G448051 or GRMZM2G176085 or GRMZM2G104109 or GRMZM2G177792 or GRMZM2G313184 or GRMZM2G177792 or AC197758.3_FG004 or GRMZM2G177792 or AC211164.5_FG004 or GRMZM2G177792 or GRMZM2G085198 or GRMZM2G177792 or GRMZM2G130904 or GRMZM2G177792 or GRMZM2G160327 or GRMZM2G177792 or GRMZM2G448051 or GRMZM2G177792 or GRMZM2G104109 or GRMZM2G313184 or AC197758.3_FG004 or GRMZM2G313184 or AC211164.5_FG004 or GRMZM2G313184 or GRMZM2G085198 or GRMZM2G313184 or GRMZM2G130904 or GRMZM2G313184 or GRMZM2G160327 or GRMZM2G313184 or GRMZM2G448051 or GRMZM2G313184 or GRMZM2G104109 or AC197758.3_FG004 or AC211164.5_FG004 or AC197758.3_FG004 or GRMZM2G085198 or AC197758.3_FG004 or GRMZM2G130904 or AC197758.3_FG004 or GRMZM2G160327 or AC197758.3_FG004 or GRMZM2G448051 or AC197758.3_FG004 or GRMZM2G104109 or AC211164.5_FG004 or GRMZM2G085198 or AC211164.5_FG004 or GRMZM2G130904 or AC211164.5_FG004 or GRMZM2G160327 or AC211164.5_FG004 or GRMZM2G448051 or AC211164.5_FG004 or GRMZM2G104109 or GRMZM2G085198 or GRMZM2G130904 or GRMZM2G085198 or GRMZM2G160327 or GRMZM2G085198 or GRMZM2G448051 or GRMZM2G085198 or GRMZM2G104109 or GRMZM2G130904 or GRMZM2G160327 or GRMZM2G130904 or GRMZM2G448051 or GRMZM2G130904 or GRMZM2G104109 or GRMZM2G160327 or GRMZM2G448051 or GRMZM2G160327 or GRMZM2G104109 or GRMZM2G448051 or GRMZM2G104109.
- Coniferyl Alcohol + Oxygen + H+ + NADPH → 5-Hydroxyconiferyl Alcohol + H2O + NADP in the cytosol. rxn04427, no gene assigned.
- S-Adenosyl-L-Methionine + 5-Hydroxyconiferyl Alcohol → Sinapyl Alcohol + Adenosyl-Homo-Cys in the cytosol. S-adenosyl-L-methionine:3,4-dihydroxy-trans-cinnamate, no gene assigned.